One subsystem of SRR9205716.asm1 (Gibbons-Lab/2021_microbiome_course_data), a genome-scale metabolic model of an organism or community that the file does not name: 118 reactions and 58 genes.
The model file names no subsystems; reactions are grouped by the subsystem or pathway that their identifiers have in BiGG, VMH, KEGG or MetaCyc, so a group may be only a fragment of its pathway.

reaction | equation | compartment | EC | gene rule | PMID
3'-nucleotidase (CMP) (periplasm) | 3 CMP + H2O → Cytidine + Phosphate | periplasm | 3.1.3.6 | k141_97_123 | -
3'-nucleotidase (AMP) (periplasm) | 3 AMP + H2O → Adenosine + Phosphate | periplasm | 3.1.3.6 | k141_97_123 | -
Adenylate kinase | AMP + ATP ⇌ 2 ADP | cytosol | 2.7.4.3 | k141_36_58 | -
Adentylate kinase (GTP) | AMP + GTP ⇌ ADP + GDP | cytosol | 2.7.4.10, 2.7.4.4 | k141_36_58 | -
Adenylate cyclase | ATP → CAMP + Diphosphate | cytosol | 4.6.1.1 | - | -
3',5'-cyclic-nucleotide phosphodiesterase | CAMP + H2O → AMP + H+ | cytosol | 3.1.4.17, 3.1.4.53 | k141_80_5 | -
ADPribose diphosphatase | ADPribose + H2O → AMP + 2 H+ + Alpha-D-Ribose 5-phosphate | cytosol | 3.6.1.13 | k141_13_125 | -
AMP nucleosidase | AMP + H2O → Adenine + Alpha-D-Ribose 5-phosphate | cytosol | 3.2.2.4 | k141_126_11 | -
Adenine phosphoribosyltransferase | Adenine + 5-Phospho-alpha-D-ribose 1-diphosphate → AMP + Diphosphate | cytosol | 2.4.2.7, 2.4.2.8 | k141_29_13 or k141_35_3 or k141_36_59 or k141_99_74 | -
Purine-nucleoside phosphorylase (Adenosine) | Adenosine + Phosphate ⇌ Adenine + Alpha-D-Ribose 1-phosphate | cytosol | 2.4.2.1 | k141_112_74 or k141_31_96 | -
Purine-nucleoside phosphorylase (Deoxyadenosine) | Deoxyadenosine + Phosphate ⇌ 2-Deoxy-D-ribose 1-phosphate + Adenine | cytosol | 2.4.2.1 | k141_112_74 or k141_31_96 | -
Deoxyuridine phosphorylase | Deoxyuridine + Phosphate ⇌ 2-Deoxy-D-ribose 1-phosphate + Uracil | cytosol | 2.4.2.1, 2.4.2.2, 2.4.2.3, 2.4.2.4 | k141_112_74 or k141_31_96 | -
Purine-nucleoside phosphorylase (Deoxyguanosine) | Deoxyguanosine + Phosphate ⇌ 2-Deoxy-D-ribose 1-phosphate + Guanine | cytosol | 2.4.2.1, 2.4.2.4 | k141_112_74 or k141_31_96 | -
Purine-nucleoside phosphorylase (Deoxyinosine) | Deoxyinosine + Phosphate ⇌ 2-Deoxy-D-ribose 1-phosphate + Hypoxanthine | cytosol | 2.4.2.1, 2.4.2.4 | k141_112_74 or k141_31_96 | -
Thymidine phosphorylase | Phosphate + Thymidine ⇌ 2-Deoxy-D-ribose 1-phosphate + Thymine | cytosol | 2.4.2.2, 2.4.2.4 | k141_112_74 | -
Hypoxanthine phosphoribosyltransferase (Hypoxanthine) | Hypoxanthine + 5-Phospho-alpha-D-ribose 1-diphosphate → IMP + Diphosphate | cytosol | 2.4.2.8 | k141_36_59 | -
5'-nucleotidase (IMP) | H2O + IMP → Inosine + Phosphate | cytosol | 3.1.3.5, 3.1.3.99 | k141_97_123 | -
Purine-nucleoside phosphorylase (Inosine) | Inosine + Phosphate ⇌ Hypoxanthine + Alpha-D-Ribose 1-phosphate | cytosol | 2.4.2.1, 2.4.2.15 | k141_112_74 or k141_31_96 | -
Purine-nucleoside phosphorylase (Guanosine) | Guanosine + Phosphate ⇌ Guanine + Alpha-D-Ribose 1-phosphate | cytosol | 2.4.2.1, 2.4.2.15 | k141_112_74 or k141_31_96 | -
Guanine deaminase | Guanine + H2O + H+ → Ammonium + Xanthine | cytosol | 3.5.4.3 | k141_25_38 | -
Purine-nucleoside phosphorylase (Xanthosine) | Phosphate + Xanthosine ⇌ Alpha-D-Ribose 1-phosphate + Xanthine | cytosol | 2.4.2.-, 2.4.2.1 | k141_112_74 | -
Xanthine phosphoribosyltransferase | 5-Phospho-alpha-D-ribose 1-diphosphate + Xanthine → Diphosphate + Xanthosine 5'-phosphate | cytosol | 2.4.2.22, 2.4.2.8 | k141_29_13 or k141_36_59 | -
5'-nucleotidase (XMP) | H2O + Xanthosine 5'-phosphate → Phosphate + Xanthosine | cytosol | 3.1.3.5 | k141_13_435 or k141_97_123 | -
Guanine phosphoribosyltransferase | Guanine + 5-Phospho-alpha-D-ribose 1-diphosphate → GMP + Diphosphate | cytosol | 2.4.2.22, 2.4.2.7, 2.4.2.8 | k141_35_3 or k141_36_59 or k141_99_74 | -
Guanylate kinase (GMP:ATP) | ATP + GMP ⇌ ADP + GDP | cytosol | 2.7.4.8 | k141_37_12 | -
5'-nucleotidase (GMP) | GMP + H2O → Guanosine + Phosphate | cytosol | 3.1.3.5 | k141_13_435 or k141_97_123 | -
Dihydrouracil dehydrogenase (NAD) | 5,6-dihydrouracil + Nicotinamide adenine dinucleotide ⇌ H+ + Nicotinamide adenine dinucleotide - reduced + Uracil | cytosol | 1.3.1.1 | k141_82_61 | -
Uracil phosphoribosyltransferase | 5-Phospho-alpha-D-ribose 1-diphosphate + Uracil → Diphosphate + UMP | cytosol | 2.4.2.9 | k141_13_56 | -
5'-nucleotidase (UMP) | H2O + UMP → Phosphate + Uridine | cytosol | 3.1.3.5 | k141_13_435 or k141_97_123 | -
Uridine kinase  ATPUridine | ATP + Uridine → ADP + H+ + UMP | cytosol | 2.7.1.213, 2.7.1.48 | k141_13_406 or k141_34_10 | -
UMP kinase | ATP + UMP ⇌ ADP + UDP | cytosol | 2.7.4.14, 2.7.4.22, 2.7.4.4 | k141_37_126 or k141_82_59 or k141_88_97 or (k141_37_126 and k141_88_97) | -
Uridine kinase (GTP:Uridine) | GTP + Uridine → GDP + H+ + UMP | cytosol | 2.7.1.48 | k141_13_406 or k141_34_10 | -
Ap4A synthetase | 2 ATP + H+ → P1,P4-Bis(5'-adenosyl) tetraphosphate + Diphosphate | cytosol | 2.7.7 | k141_122_128 or k141_79_167 | -
Ap4A hydrolase | P1,P4-Bis(5'-adenosyl) tetraphosphate + H2O → 2 ADP + 2 H+ | cytosol | 3.6.1.41 | - | -
ATP amine hydrolysis (spontaneous) | ATP + H2O + H+ → ITP + Ammonium | cytosol | 3.5.4.17, 3.5.4.18 | none (spontaneous) | -
Adentylate kinase (ITP) | AMP + ITP ⇌ ADP + IDP | cytosol | - | k141_36_58 | -
Nucleoside-triphosphatase (ITP) | H2O + ITP → H+ + IDP + Phosphate | cytosol | 3.6.1.5 | k141_88_87 | -
Nucleoside triphosphate pyrophosphorylase (itp) | H2O + ITP → H+ + IMP + Diphosphate | cytosol | 3.6.1.-, 3.6.1.8, 3.6.1.9 | k141_105_32 or k141_35_149 | -
Cytosine deaminase | Cytosine + H2O + H+ → Ammonium + Uracil | cytosol | 3.5.4.1 | k141_88_105 | -
Cytidylate kinase (CMP) | ATP + CMP ⇌ ADP + CDP | cytosol | 2.7.4.14, 2.7.4.25 | k141_37_126 or k141_82_59 | -
Nucleoside-diphosphate kinase (ATP:CDP) | ATP + CDP ⇌ ADP + CTP | cytosol | 2.7.4.6 | k141_36_58 or k141_97_221 | -
Nucleoside-triphosphatase (CTP) | CTP + H2O → CDP + H+ + Phosphate | cytosol | 3.6.1.15, 3.6.1.5 | k141_88_87 | -
Pyruvate kinase(4) | CDP + H+ + Phosphoenolpyruvate → CTP + Pyruvate | cytosol | 2.7.1.40 | k141_13_175 | -
Nucleoside triphosphate pyrophosphorylase (ctp) | CTP + H2O → CMP + H+ + Diphosphate | cytosol | 3.6.1.65, 3.6.1.8, 3.6.1.9 | k141_105_32 or k141_97_153 | -
Ribonucleoside triphosphate reductase  CTP | CTP + Reduced thioredoxin → DCTP + H2O + Oxidized thioredoxin | cytosol | 1.17.4.2 | k141_37_28 or k141_88_120 | -
DCTP deaminase | DCTP + H2O + H+ → DUTP + Ammonium | cytosol | 3.5.4.13 | k141_82_45 | -
DUTP diphosphatase | DUTP + H2O → DUMP + H+ + Diphosphate | cytosol | 3.6.1.-, 3.6.1.23, 3.6.1.9 | k141_105_32 or k141_99_331 | -
5'-nucleotidase (dUMP) | DUMP + H2O → Deoxyuridine + Phosphate | cytosol | 3.1.3.5, 3.1.3.89 | k141_13_435 or k141_97_123 | -
Deoxyuridine kinase (ATP:Deoxyuridine) | ATP + Deoxyuridine → ADP + DUMP + H+ | cytosol | 2.7.1.145, 2.7.1.21 | k141_88_62 | -
Thymidylate synthase | DUMP + 5,10-Methylenetetrahydrofolate → 7,8-Dihydrofolate + DTMP | cytosol | 2.1.1.45 | k141_37_105 | -
DTMP kinase | ATP + DTMP ⇌ ADP + DTDP | cytosol | 2.7.4.12, 2.7.4.13, 2.7.4.9 | - | -
Nucleoside-diphosphate kinase (ATP:dTDP) | ATP + DTDP ⇌ ADP + DTTP | cytosol | 2.7.4.6 | k141_36_58 or k141_97_221 | -
Nucleoside triphosphate pyrophosphorylase (dttp) | DTTP + H2O → DTMP + H+ + Diphosphate | cytosol | 3.6.1.19, 3.6.1.9 | k141_105_32 or k141_129_55 | -
5'-nucleotidase (dTMP) | DTMP + H2O → Phosphate + Thymidine | cytosol | 3.1.3.35, 3.1.3.5, 3.1.3.89 | k141_13_435 or k141_97_123 | -
Thymidine kinase (ATP:thymidine) | ATP + Thymidine → ADP + DTMP + H+ | cytosol | 2.7.1.145, 2.7.1.21 | k141_88_62 | -
Uridylate kinase (dUMP) | ATP + DUMP ⇌ ADP + DUDP | cytosol | 2.7.4.13, 2.7.4.4, 2.7.4.9 | k141_37_126 or k141_88_97 | -
Nucleoside-diphosphate kinase (ATP:dUDP) | ATP + DUDP ⇌ ADP + DUTP | cytosol | 2.7.4.6 | k141_36_58 or k141_97_221 | -
Nucleoside-diphosphate kinase (ATP:dCDP) | ATP + DCDP ⇌ ADP + DCTP | cytosol | 2.7.4.6 | k141_36_58 or k141_97_221 | -
Nucleoside triphosphate pyrophosphorylase (dctp) | DCTP + H2O → DCMP + H+ + Diphosphate | cytosol | 3.6.1.12, 3.6.1.65, 3.6.1.9 | k141_105_32 or k141_97_153 | -
Cytidylate kinase (dCMP) | ATP + DCMP ⇌ ADP + DCDP | cytosol | 2.7.4.13, 2.7.4.14, 2.7.4.25 | k141_37_126 | -
5'-nucleotidase (dCMP) | DCMP + H2O → Deoxycytidine + Phosphate | cytosol | 3.1.3.5, 3.1.3.89 | k141_13_435 or k141_97_123 | -
Deoxycytidine deaminase | Deoxycytidine + H2O + H+ → Deoxyuridine + Ammonium | cytosol | 3.5.4.5 | k141_82_45 | -
Ribonucleoside-triphosphate reductase (CTP) (flavodoxin) | CTP + Flavodoxin (reduced) - obsolete → DCTP + Flavodoxin (oxidized) - obsolete + H2O | cytosol | - | k141_37_28 or (k141_25_33 and k141_37_28) or (k141_37_28 and k141_79_71) | -
Ribonucleoside-diphosphate reductase (CDP) | CDP + Reduced thioredoxin → DCDP + H2O + Oxidized thioredoxin | cytosol | 1.17.4.1 | k141_122_23 or k141_34_47 or k141_53_44 or k141_79_10 or k141_88_120 or (k141_34_47 and k141_53_44) or (k141_53_44 and k141_88_120) | -
Diguanylate cyclase | 2 GTP → Cyclic diguanosine monophosphate + 2 Diphosphate | cytosol | - | k141_60_2 or k141_72_11 or k141_79_78 or k141_86_44 or k141_94_92 | -
GTP diphosphohydrolase | GTP + 2 H2O → GMP + 2 H+ + 2 Phosphate | cytosol | 3.6.1.5 | k141_97_128 | -
GTP amine hydrolysis (spontaneous) | GTP + H2O + H+ → Ammonium + XTP | cytosol | - | none (spontaneous) | -
Nucleoside triphosphate pyrophosphorylase (xtp) | H2O + XTP → H+ + Diphosphate + Xanthosine 5'-phosphate | cytosol | 3.6.1.-, 3.6.1.66 | k141_105_32 or k141_35_149 | -
Guanylate cyclase | GTP → 3',5'-Cyclic GMP + Diphosphate | cytosol | 4.6.1.1, 4.6.1.2 | k141_79_78 | -
3',5'-cyclic-nucleotide phosphodiesterase | 3',5'-Cyclic GMP + H2O → GMP + H+ | cytosol | 3.1.4.17, 3.1.4.35 | k141_80_5 | -
Linear diguanylate phosphodiesterase | 5-Phosphoguanylyl(3->5)guanosine + H2O → 2 GMP + H+ | cytosol | - | - | -
Nucleoside-diphosphate kinase (ATP:GDP) | ATP + GDP ⇌ ADP + GTP | cytosol | 2.7.4.6 | k141_36_58 or k141_97_221 | -
Nucleoside-diphosphate kinase (ATP:UDP) | ATP + UDP ⇌ ADP + UTP | cytosol | 2.7.4.6 | k141_36_58 or k141_97_221 | -
Nucleoside triphosphate pyrophosphorylase (utp) | H2O + UTP → H+ + Diphosphate + UMP | cytosol | 3.6.1.8, 3.6.1.9 | k141_105_32 or k141_129_55 | -
Ribonucleoside triphosphate reductase  UTP | Reduced thioredoxin + UTP → DUTP + H2O + Oxidized thioredoxin | cytosol | 1.17.4.2 | k141_37_28 or k141_88_120 | -
Ribonucleoside-triphosphate reductase (UTP) (flavodoxin) | Flavodoxin (reduced) - obsolete + UTP → DUTP + Flavodoxin (oxidized) - obsolete + H2O | cytosol | - | k141_37_28 or (k141_25_33 and k141_37_28) or (k141_37_28 and k141_79_71) | -
Nicotinate-nucleotide adenylyltransferase | ATP + H+ + Nicotinate D-ribonucleotide ⇌ Deamino-NAD+ + Diphosphate | cytosol | 2.7.7.1, 2.7.7.18 | k141_37_11 | -
5'-nucleotidase (XMP) | H2O + Xanthosine 5'-phosphate → Phosphate + Xanthosine | periplasm | 3.1.3.5 | k141_13_435 | -
5'-nucleotidase (dIMP) (periplasm) | DIMP C10H12N4O7P + H2O → Deoxyinosine + Phosphate | periplasm | - | k141_13_435 | -
5'-nucleotidase (dUMP) | DUMP + H2O → Deoxyuridine + Phosphate | periplasm | 3.1.3.5, 3.1.3.89 | k141_13_435 | -
5'-nucleotidase (UMP) | H2O + UMP → Phosphate + Uridine | periplasm | 3.1.3.5 | k141_13_435 | -
5'-nucleotidase (dCMP) | DCMP + H2O → Deoxycytidine + Phosphate | periplasm | 3.1.3.5, 3.1.3.89 | k141_13_435 | -
5'-nucleotidase (CMP) | CMP + H2O → Cytidine + Phosphate | cytosol | 3.1.3.5, 3.1.3.91 | k141_13_435 or k141_97_123 | -
ATP:cytidine 5'-phosphotransferase | ATP + Cytidine → ADP + CMP + H+ | cytosol | 2.7.1.213, 2.7.1.48 | k141_13_406 or k141_34_10 | -
Cytidine kinase (GTP) | Cytidine + GTP → CMP + GDP + H+ | cytosol | 2.7.1.213, 2.7.1.48 | k141_13_406 or k141_34_10 | -
5'-nucleotidase (dTMP) | DTMP + H2O → Phosphate + Thymidine | periplasm | 3.1.3.35, 3.1.3.5, 3.1.3.89 | k141_13_435 | -
5'-nucleotidase (dAMP) | DAMP + H2O → Deoxyadenosine + Phosphate | periplasm | 3.1.3.5, 3.1.3.89 | k141_13_435 | -
5'-nucleotidase (AMP) | AMP + H2O → Adenosine + Phosphate | cytosol | 3.1.3.5 | k141_13_435 or k141_97_123 | -
Adenosine deaminase | Adenosine + H2O + H+ → Inosine + Ammonium | cytosol | 3.5.4.4 | k141_88_105 | -
Adenosine kinase | Adenosine + ATP → ADP + AMP + H+ | cytosol | 2.7.1.20, 2.7.1.74 | k141_13_66 or k141_36_58 | -
5'-nucleotidase (dGMP) | DGMP + H2O → Deoxyguanosine + Phosphate | periplasm | 3.1.3.5, 3.1.3.89 | k141_13_435 | -
Nucleoside-triphosphatase (GTP) | GTP + H2O → GDP + H+ + Phosphate | cytosol | 3.6.1.15, 3.6.1.5, 3.6.5.1, 3.6.5.2, 3.6.5.3, 3.6.5.4, 3.6.5.5, 3.6.5.6 | k141_67_51 or k141_88_80 or k141_88_87 or k141_97_108 or k141_99_384 or (k141_122_1 and k141_35_149 and k141_67_51 and k141_67_63) | -
Nucleoside triphosphate pyrophosphorylase (gtp) | GTP + H2O → GMP + H+ + Diphosphate | cytosol | 3.6.1.-, 3.6.1.8, 3.6.1.9 | k141_105_32 or k141_13_125 | -
Nucleoside triphosphate pyrophosphorylase (atp) | ATP + H2O → AMP + H+ + Diphosphate | cytosol | 3.6.1.8, 3.6.1.9 | k141_105_32 | -
Nucleoside triphosphate tripolyhydrolase | GTP + H2O → Guanosine + Inorganic triphosphate | cytosol | - | k141_99_332 | -
Pyruvate kinase(2) | H+ + Phosphoenolpyruvate + UDP → Pyruvate + UTP | cytosol | 2.7.1.40 | k141_13_175 | -
Pyruvate kinase(3) | GDP + H+ + Phosphoenolpyruvate → GTP + Pyruvate | cytosol | 2.7.1.40 | k141_13_175 | -
Ribonucleoside-diphosphate reductase (ADP) | ADP + Reduced thioredoxin → DADP + H2O + Oxidized thioredoxin | cytosol | 1.17.4.1 | k141_122_23 or k141_34_47 or k141_53_44 or k141_79_10 or k141_88_120 or (k141_34_47 and k141_53_44) or (k141_53_44 and k141_88_120) | -
Deoxyadenylate kinase | ATP + DAMP ⇌ ADP + DADP | cytosol | 2.7.4.11, 2.7.4.13, 2.7.4.3 | k141_36_58 | -
Nucleoside-diphosphate kinase (ATP:dADP) | ATP + DADP ⇌ ADP + DATP | cytosol | 2.7.4.6 | k141_36_58 or k141_97_221 | -
DATP amine hydrolysis (spontaneous) | DATP + H2O + H+ → DITP(4-) + Ammonium | cytosol | - | none (spontaneous) | -
Nucleoside-triphosphatase (dITP) | DITP(4-) + H2O → DIDP; 2'-deoxyinosine-5'-diphosphate(3-) + H+ + Phosphate | cytosol | - | k141_35_149 | -
Nucleoside triphosphate pyrophosphorylase (ditp) | DITP(4-) + H2O → DIMP C10H12N4O7P + H+ + Diphosphate | cytosol | 3.6.1.-, 3.6.1.66 | k141_105_32 or k141_35_149 | -
5'-nucleotidase (dIMP) | DIMP C10H12N4O7P + H2O → Deoxyinosine + Phosphate | cytosol | - | k141_97_123 | -
Nucleoside triphosphate pyrophosphorylase (datp) | DATP + H2O → DAMP + H+ + Diphosphate | cytosol | 3.6.1.19, 3.6.1.9 | k141_105_32 | -
5'-nucleotidase (dAMP) | DAMP + H2O → Deoxyadenosine + Phosphate | cytosol | 3.1.3.5, 3.1.3.89 | k141_13_435 or k141_97_123 | -
Deoxyadenosine deaminase | Deoxyadenosine + H2O + H+ → Deoxyinosine + Ammonium | cytosol | 3.5.4.4 | k141_88_105 | -
Ribonucleoside-diphosphate reductase (GDP) | GDP + Reduced thioredoxin → DGDP + H2O + Oxidized thioredoxin | cytosol | 1.17.4.1 | k141_122_23 or k141_34_47 or k141_53_44 or k141_79_10 or k141_88_120 or (k141_34_47 and k141_53_44) or (k141_53_44 and k141_88_120) | -
Deoxyguanylate kinase (dGMP:ATP) | ATP + DGMP ⇌ ADP + DGDP | cytosol | 2.7.4.12, 2.7.4.13, 2.7.4.8 | k141_37_12 | -
Nucleoside-diphosphate kinase (ATP:dGDP) | ATP + DGDP ⇌ ADP + DGTP | cytosol | 2.7.4.6 | k141_36_58 or k141_97_221 | -
Nucleoside triphosphate pyrophosphorylase (dgtp) | DGTP + H2O → DGMP + H+ + Diphosphate | cytosol | 3.6.1.-, 3.6.1.19, 3.6.1.9 | k141_105_32 or k141_13_125 | -
5'-nucleotidase (dGMP) | DGMP + H2O → Deoxyguanosine + Phosphate | cytosol | 3.1.3.5, 3.1.3.89 | k141_13_435 or k141_97_123 | -
Nucleoside triphosphate tripolyhydrolase | DGTP + H2O → Deoxyguanosine + Inorganic triphosphate | cytosol | 3.1.5.1 | k141_99_332 | -
Ribonucleoside-diphosphate reductase (UDP) | Reduced thioredoxin + UDP → DUDP + H2O + Oxidized thioredoxin | cytosol | 1.17.4.1 | k141_122_23 or k141_34_47 or k141_53_44 or k141_79_10 or k141_88_120 or (k141_34_47 and k141_53_44) or (k141_53_44 and k141_88_120) | -
Ribonucleoside triphosphate reductase  ATP | ATP + Reduced thioredoxin → DATP + H2O + Oxidized thioredoxin | cytosol | 1.17.4.2 | k141_37_28 or k141_88_120 | -
Ribonucleoside-triphosphate reductase (ATP) (flavodoxin) | ATP + Flavodoxin (reduced) - obsolete → DATP + Flavodoxin (oxidized) - obsolete + H2O | cytosol | - | k141_37_28 or (k141_25_33 and k141_37_28) or (k141_37_28 and k141_79_71) | -
Ribonucleoside triphosphate reductase  GTP | GTP + Reduced thioredoxin → DGTP + H2O + Oxidized thioredoxin | cytosol | 1.17.4.2 | k141_37_28 or k141_88_120 | -
Ribonucleoside-triphosphate reductase (GTP) (flavodoxin) | Flavodoxin (reduced) - obsolete + GTP → DGTP + Flavodoxin (oxidized) - obsolete + H2O | cytosol | - | k141_37_28 or (k141_25_33 and k141_37_28) or (k141_37_28 and k141_79_71) | -

Subsystem: Nucleotide Salvage Pathway